Pathway: RNA degradation - Cereibacter sphaeroides ATCC 17025
KEGG pathway rsq03018
Organism: Cereibacter sphaeroides ATCC 17025 (Prokaryotes > Bacteria > Alphaproteobacteria > Cereibacter)
Projected from a reference pathway through KEGG orthologs, so not all of it need apply to this organism.
Class: Genetic Information Processing > Folding, sorting and degradation

The correct processing, quality control and turnover of cellular RNA molecules are critical to many aspects in the expression of genetic information. In eukaryotes, two major pathways of mRNA decay exist and both pathways are initiated by poly(A) shortening of the mRNA. In the 5' to 3' pathway, this is followed by decapping which then permits the 5' to 3' exonucleolytic degradation of transcripts. In the 3' to 5' pathway, the exosome, a large multisubunit complex, plays a key role. The exosome exists in archaeal cells, too. In bacteria, endoribonuclease E, a key enzyme involved in RNA decay and processing, organizes a protein complex called degradosome. RNase E or R interacts with the phosphate-dependent exoribonuclease polynucleotide phosphorylase, DEAD-box helicases, and additional factors in the RNA-degrading complex.

[Genes]
- Rsph17025_2984: NUDIX hydrolase [K08311; EC 3.6.1.-]
- Rsph17025_0716: RNAse E [K08300; EC 3.1.26.12]
- Rsph17025_0930: enolase [K01689; EC 4.2.1.11]
- Rsph17025_2918: Polyribonucleotide nucleotidyltransferase [K00962; EC 2.7.7.8]
- Rsph17025_0359: DEAD/DEAH box helicase domain protein [K11927; EC 5.6.2.7]
- Rsph17025_0050: RNAse R [K12573; EC 3.1.13.1]
- Rsph17025_2893: DEAD/DEAH box helicase domain protein [K05592; EC 5.6.2.7]
- Rsph17025_0017: ATP-dependent DNA helicase RecQ [K03654; EC 5.6.2.4]
- Rsph17025_2668: transcription termination factor Rho [K03628]
- Rsph17025_1988: beta-lactamase domain protein [K12574; EC 3.1.-.-]
- Rsph17025_2766: chaperone protein DnaK [K04043]
- Rsph17025_2189: chaperonin GroEL [K04077; EC 5.6.1.7]
- Rsph17025_1493: RNA-binding protein Hfq [K03666]
- Rsph17025_0398: Polyphosphate kinase [K00937; EC 2.7.4.1]
- Rsph17025_2168: protein of unknown function DUF344 [K22468; EC 2.7.4.34]
- Rsph17025_0409: protein of unknown function DUF344 [K22468; EC 2.7.4.34]
- Rsph17025_2643: Polynucleotide adenylyltransferase region [K00970; EC 2.7.7.19]
